Pathway: Base excision repair - Bacillus sp. 1NLA3E
KEGG pathway baci03410
Organism: Bacillus sp. 1NLA3E (Prokaryotes > Bacteria > Bacilli > Bacillus)
Projected from a reference pathway through KEGG orthologs, so not all of it need apply to this organism.
Class: Genetic Information Processing > Replication and repair

Base excision repair (BER) is the predominant DNA damage repair pathway for the processing of small base lesions, derived from oxidation and alkylation damages. BER is normally defined as DNA repair initiated by lesion-specific DNA glycosylases and completed by either of the two sub-pathways: short-patch BER where only one nucleotide is replaced and long-patch BER where 2-13 nucleotides are replaced. Each sub-pathway of BER relies on the formation of protein complexes that assemble at the site of the DNA lesion and facilitate repair in a coordinated fashion. This process of complex formation appears to provide an increase in specificity and efficiency to the BER pathway, thereby facilitating the maintenance of genome integrity by preventing the accumulation of highly toxic repair intermediates.

## Genes
  B1NLA3E_14635: endonuclease III [K10773; EC 3.2.2.-, 4.2.99.18]
  B1NLA3E_03360: A/G-specific adenine glycosylase [K03575; EC 3.2.2.31]
  B1NLA3E_17125: formamidopyrimidine/5-formyluracil/5-hydroxymethyluracil DNA glycosylase [K10563; EC 3.2.2.23, 4.2.99.18]
  B1NLA3E_02375: DNA-3-methyladenine glycosylase II [K01247; EC 3.2.2.21]
  B1NLA3E_09755: DNA-3-methyladenine glycosidase I [K01246; EC 3.2.2.20]
  B1NLA3E_12575: uracil-DNA glycosylase [K03649; EC 3.2.2.28]
  B1NLA3E_12355: exodeoxyribonuclease III [K01142; EC 3.1.11.2]
  B1NLA3E_16000: endonuclease IV [K01151; EC 3.1.21.2]
  B1NLA3E_17130: DNA polymerase I [K02335; EC 2.7.7.7]
  B1NLA3E_16520: single-stranded-DNA-specific exonuclease RecJ [K07462; EC 3.1.-.-]
  ligA (B1NLA3E_01630): NAD-dependent DNA ligase LigA [K01972; EC 6.5.1.2]
